One subsystem of Path2Models BMID000000141203, a genome-scale metabolic model of Haemophilus somnus (strain 2336): 29 reactions and 36 genes.
The model assigns no subsystems; reactions are grouped by the KEGG pathway of their KEGG reaction, so a group may be only a fragment of its pathway. Arrows are two-way because the pipeline did not curate directions.

reaction | equation | compartment | EC | gene rule | PMID
L-serine hydro-lyase [adding 1-C-(indol-3-yl)glycerol 3-phosphate; L-tryptophan and glyceraldehyde-3-phosphate-forming] | H2O + D-glyceraldehyde 3-phosphate + L-tryptophan zwitterion <=> L-serine + (1S,2R)-1-C-(indol-3-yl)glycerol 3-phosphate(2-) | intracellular | 4.2.1.20 | trpA or trpB or MetaCyc_GHWT_1347_MONOMER or MetaCyc_GHWT_1346_MONOMER | -
(1S,2R)-1-C-(indol-3-yl)glycerol 3-phosphate D-glyceraldehyde-3-phosphate-lyase | indole + D-glyceraldehyde 3-phosphate <=> (1S,2R)-1-C-(indol-3-yl)glycerol 3-phosphate(2-) | intracellular | 4.1.2.8, 4.2.1.20 | trpA or MetaCyc_GHWT_1347_MONOMER or MetaCyc_GHWT_1346_MONOMER | -
1-(2-Carboxyphenylamino)-1-deoxy-D-ribulose-5-phosphate carboxy-lyase(cyclizing) | H(+) + 1-(2-carboxylatophenylamino)-1-deoxy-D-ribulose 5-phosphate(3-) <=> CO(2) + H2O + (1S,2R)-1-C-(indol-3-yl)glycerol 3-phosphate(2-) | intracellular | 4.1.1.48 | trpCF or MetaCyc_GHWT_1348_MONOMER | -
prephenate hydro-lyase (decarboxylating; phenylpyruvate-forming) | H(+) + prephenate <=> CO(2) + H2O + keto-phenylpyruvate | intracellular | 1.3.1.12, 4.2.1.51, 4.2.1.91 | HSM_RS03235 | -
L-arogenate hydro-lyase (decarboxylating; L-phenylalanine-forming) | H(+) + L-arogenate(1-) <=> CO(2) + H2O + L-phenylalanine | intracellular | 4.2.1.51, 4.2.1.91 | HSM_RS03235 | -
Prephenate:NAD+ oxidoreductase(decarboxylating) | prephenate + NAD(+) <=> NADH(2-) + CO(2) + 3-(4-hydroxyphenyl)pyruvate | intracellular | 1.3.1.12, 1.3.1.43, 1.3.1.52 | tyrA or MetaCyc_GHWT_1115_MONOMER | -
L-tyrosine:2-oxoglutarate aminotransferase | 2-oxoglutarate + L-tyrosine zwitterion <=> 3-(4-hydroxyphenyl)pyruvate + L-glutamate | intracellular | 2.6.1.1, 2.6.1.5, 2.6.1.57, 2.6.1.9 | HSM_RS06760 or hisC or MetaCyc_GHWT_1343_MONOMER | -
Prephenate:NADP+ oxidoreductase(decarboxylating) | CO(2) + 3-(4-hydroxyphenyl)pyruvate + NADPH <=> NADP(+) + prephenate | intracellular | 1.3.1.13, 1.3.1.43 | tyrA or MetaCyc_GHWT_1115_MONOMER | -
Shikimate:NADP+ 3-oxidoreductase | H(+) + NADPH + 3-Dehydroshikimate <=> NADP(+) + shikimate | intracellular | 1.1.1.25, 1.1.1.282 | aroE or MetaCyc_GHWT_1941_MONOMER | -
ATP:shikimate 3-phosphotransferase | H(+) + 3-phosphoshikimate + ADP <=> ATP + shikimate | intracellular | 2.7.1.71 | aroK or MetaCyc_GHWT_1101_MONOMER | -
Shikimate:pyrroloquinoline-quinone 3-oxidoreductase | 3-Dehydroshikimate + pyrroloquinoline quinol(3-) <=> pyrroloquinoline quinone + shikimate | intracellular | 1.1.5.8, 1.1.99.25 | aroE | -
shikimate:NAD+ 3-oxidoreductase | H(+) + NADH(2-) + 3-Dehydroshikimate <=> shikimate + NAD(+) | intracellular | 1.1.1.-, 1.1.1.25, 1.1.1.282 | aroE | -
L-phenylalanine:NAD+ oxidoreductase (deaminating) | H2O + NAD(+) + L-phenylalanine <=> H(+) + NADH(2-) + NH4(+) + keto-phenylpyruvate | intracellular | 1.4.1.20, 1.4.1.9 | hisC or HSM_RS06760 | -
chorismate pyruvate-lyase (amino-accepting; anthranilate-forming) | H(+) + anthranilate + H2O + pyruvate <=> NH4(+) + chorismate(2-) | intracellular | 4.1.3.27 | HSM_RS06795 or trpE | -
5-O-(1-Carboxyvinyl)-3-phosphoshikimate phosphate-lyase (chorismate-forming) | chorismate(2-) + phosphate <=> 5-O-(1-carboxylatovinyl)-3-phosphonatoshikimate | intracellular | 4.2.3.5 | aroC or MetaCyc_GHWT_368_MONOMER | -
Phosphoenolpyruvate:3-phosphoshikimate 5-O-(1-carboxyvinyl)-transferase | 3-phosphoshikimate + phosphoenolpyruvate <=> 5-O-(1-carboxylatovinyl)-3-phosphonatoshikimate + phosphate | intracellular | 2.5.1.19 | aroA or MetaCyc_GHWT_998_MONOMER | -
Chorismate pyruvate-lyase (amino-accepting) | H(+) + anthranilate + pyruvate + L-glutamate <=> chorismate(2-) + L-glutamine zwitterion | intracellular | 4.1.3.27 | HSM_RS06795 or trpE or MetaCyc_GHWT_16_MONOMER or MetaCyc_GHWT_1350_MONOMER or MetaCyc_GHWT_1351_MONOMER | -
Chorismate pyruvatemutase | chorismate(2-) <=> prephenate | intracellular | 5.4.99.5 | HSM_RS03235 or tyrA or MetaCyc_GHWT_656_MONOMER or MetaCyc_GHWT_1115_MONOMER | -
L-Phenylalanine:oxygen oxidoreductase (deaminating) | H2O + dioxygen + L-phenylalanine <=> NH4(+) + keto-phenylpyruvate + hydrogen peroxide | intracellular | 1.4.3.2 | hisC or HSM_RS06760 | -
L-Tyrosine:oxygen oxidoreductase (deaminating) | H(+) + H2O + dioxygen + L-tyrosine zwitterion <=> H(+) + NH4(+) + 3-(4-hydroxyphenyl)pyruvate + hydrogen peroxide | intracellular | 1.4.3.2 | hisC or HSM_RS06760 | -
L-tyrosine:pyruvate aminotransferase | pyruvate + L-tyrosine zwitterion <=> 3-(4-hydroxyphenyl)pyruvate + L-alanine zwitterion | intracellular | 2.6.1.58 | hisC or HSM_RS06760 | -
L-phenylalanine:pyruvate aminotransferase | pyruvate + L-phenylalanine <=> keto-phenylpyruvate + L-alanine zwitterion | intracellular | 2.6.1.58 | hisC or HSM_RS06760 | -
L-Phenylalanine:2-oxoglutarate aminotransferase | 2-oxoglutarate + L-phenylalanine <=> keto-phenylpyruvate + L-glutamate | intracellular | 2.6.1.1, 2.6.1.24, 2.6.1.42, 2.6.1.5, 2.6.1.57, 2.6.1.58, 2.6.1.60, 2.6.1.7, 2.6.1.9 | hisC or HSM_RS06760 or MetaCyc_GHWT_1295_MONOMER or MetaCyc_GHWT_1343_MONOMER | -
L-serine hydro-lyase (adding indole; L-tryptophan-forming) | H2O + L-tryptophan zwitterion <=> indole + L-serine | intracellular | 4.2.1.122, 4.2.1.20 | trpB or trpA or MetaCyc_GHWT_1347_MONOMER or MetaCyc_GHWT_1346_MONOMER | -
Phosphoenolpyruvate:D-erythrose-4-phosphate C-(1-carboxyvinyl)transferase (phosphate hydrolysing, 2-carboxy-2-oxoethyl-forming) | H2O + D-erythrose 4-phosphate(2-) + phosphoenolpyruvate <=> 7-phospho-2-dehydro-3-deoxy-D-arabino-heptonate + phosphate | intracellular | 2.5.1.54, 4.1.2.15 | aroG or MetaCyc_GHWT_1451_MONOMER | -
2-Dehydro-3-deoxy-D-arabino-heptonate 7-phosphate phosphate-lyase (cyclyzing) | (-)-3-dehydroquinate + phosphate <=> 7-phospho-2-dehydro-3-deoxy-D-arabino-heptonate | intracellular | 4.2.3.4, 4.6.1.3 | aroB or MetaCyc_GHWT_1100_MONOMER | -
N-(5-Phospho-D-ribosyl)anthranilate:pyrophosphate phosphoribosyl-transferase | anthranilate + 5-phosphoribosyl diphosphate <=> diphosphate(3-) + N-(5-phosphonato-beta-D-ribosyl)anthranilate | intracellular | 2.4.2.18 | trpD or MetaCyc_GHWT_1349_MONOMER or MetaCyc_GHWT_2059_MONOMER | -
N-(5-Phospho-beta-D-ribosyl)anthranilate ketol-isomerase | N-(5-phosphonato-beta-D-ribosyl)anthranilate <=> 1-(2-carboxylatophenylamino)-1-deoxy-D-ribulose 5-phosphate(3-) | intracellular | 5.3.1.24 | trpCF or MetaCyc_GHWT_1348_MONOMER | -
3-Dehydroquinate hydro-lyase | H2O + 3-Dehydroshikimate <=> (-)-3-dehydroquinate | intracellular | 4.2.1.10 | aroQ or MetaCyc_GHWT_1644_MONOMER | -

Subsystem: Phenylalanine, tyrosine and tryptophan biosynthesis